SRR9222191.asm1 (Gibbons-Lab/2021_microbiome_course_data): Xylan Metabolism
Organism: an organism or community that the file does not name
4 reactions and 2 genes.
The model file names no subsystems; reactions are grouped by the subsystem or pathway that their identifiers have in BiGG, VMH, KEGG or MetaCyc, so a group may be only a fragment of its pathway.

reaction | equation | compartment | EC | gene rule | PMID
Alpha-glucuronidase, de-branching xylan | H2O + Xylan (4 backbone units, 1 glcur side chain) <=> D-Glucuronate + Xylotetraose | cytosol | - | k79_128_29 | -
Exo-xylosidase | 3 H2O + Xylotetraose <=> 4 D-Xylose | cytosol | - | k79_22_42 | -
Exo-xylosidase | 2 H2O + Xylotriose <=> 3 D-Xylose | cytosol | - | k79_22_42 | -
Exo-xylosidase | H2O + Xylobiose <=> 2 D-Xylose | cytosol | - | k79_22_42 | -